C5-Branched dibasic acid metabolism in Prochlorococcus marinus (strain AS9601)
Subsystem of Path2Models BMID000000140632, a genome-scale metabolic model of Prochlorococcus marinus (strain AS9601). It holds 4 reactions and 5 genes.
The model assigns no subsystems; reactions are grouped by the KEGG pathway of their KEGG reaction, so a group may be only a fragment of its pathway. Arrows are two-way because the pipeline did not curate directions.

reaction | equation | compartment | EC | gene rule | PMID
MNXR15483_i: R03898 | H2O + citraconate(2-) ⇌ D-erythro-3-methylmalate(2-) | intracellular | 4.2.1.35 | A9601_02771 or A9601_02781 | -
MNXR14719_i: (2R,3S)-3-methylmalate:NAD+ oxidoreductase | NADH(2-) + CO(2) + 2-oxobutanoate ⇌ D-erythro-3-methylmalate(2-) + NAD(+) | intracellular | 1.1.1.85, 1.1.1.n5 | A9601_08501 | -
MNXR7636_i: (R)-2-Methylmalate hydro-lyase | H2O + citraconate(2-) ⇌ D-citramalate(2-) | intracellular | 4.2.1.35 | A9601_02771 or A9601_02781 | -
MNXR392_i: pyruvate:pyruvate acetaldehydetransferase (decarboxylating) | H(+) + 2 pyruvate ⇌ CO(2) + 2-acetyllactate | intracellular | 2.2.1.6, 4.1.3.18 | A9601_05821 or A9601_13311 | -

Genes: A9601_02771, A9601_02781, A9601_08501, A9601_05821, A9601_13311